Cardiolipin Biosynthesis CL(14:0/18:2(9Z,12Z)/18:2(9Z,12Z)/22:5(7Z,10Z,13Z,16Z,19Z)) (SMP0661560)

Organism: Rattus norvegicus
Category: Metabolite Pathway / Metabolic
Propagated by homology from SMP02

Description:
Cardiolipin (CL) is an important component of the inner mitochondrial membrane where it constitutes about 20% of the total lipid composition. It is essential for the optimal function of numerous enzymes that are involved in mitochondrial energy metabolism (Wikipedia). Cardiolipin biosynthesis occurs mainly in the mitochondria, but there also exists an alternative synthesis route for CDP-diacylglycerol that takes place in the endoplasmic reticulum. This second route may supplement this pathway. All membrane-localized enzymes are coloured dark green in the image. First, dihydroxyacetone phosphate (or glycerone phosphate) from glycolysis is used by the cytosolic enzyme glycerol-3-phosphate dehydrogenase [NAD(+)] to synthesize sn-glycerol 3-phosphate. Second, the mitochondrial outer membrane enzyme glycerol-3-phosphate acyltransferase esterifies an acyl-group to the sn-1 position of sn-glycerol 3-phosphate to form 1-acyl-sn-glycerol 3-phosphate (lysophosphatidic acid or LPA). Third, the enzyme 1-acyl-sn-glycerol-3-phosphate acyltransferase converts LPA into phosphatidic acid (PA or 1,2-diacyl-sn-glycerol 3-phosphate) by esterifying an acyl-group to the sn-2 position of the glycerol backbone. PA is then transferred to the inner mitochondrial membrane to continue cardiolipin synthesis. Fourth, magnesium-dependent phosphatidate cytidylyltransferase catalyzes the conversion of PA into CDP-diacylglycerol. Fifth, CDP-diacylglycerol--glycerol-3-phosphate 3-phosphatidyltransferase synthesizes phosphatidylglycerophosphate (PGP). Sixth, phosphatidylglycerophosphatase and protein-tyrosine phosphatase dephosphorylates PGP to form phosphatidylglycerol (PG). Last, cardiolipin synthase catalyzes the synthesis of cardiolipin by transferring a phosphatidyl group from a second CDP-diacylglycerol to PG. It requires a divalent metal cation cofactor.

References:
PMID 15057822, PMID 22673903, PMID 15489334, PMID 15632090